# Nucleotide metabolism - Candidatus Protochlamydia amoebophila
KEGG pathway pcu01232
Organism: Candidatus Protochlamydia amoebophila (Prokaryotes > Bacteria > Chlamydiota > Protochlamydia)
Projected from a reference pathway through KEGG orthologs, so not all of it need apply to this organism.
Class: Pathway map

## Deoxyribonucleotide biosynthesis, ADP/GDP/CDP/UDP => dATP/dGTP/dCTP/dUTP (module M00053, complete in this genome)
1) ADP => dADP. dADP + Thioredoxin disulfide + H2O <=> Thioredoxin + ADP (R02017, EC 1.17.4.1). Catalysed by ribonucleoside-diphosphate reductase alpha chain: PC_RS06485; ribonucleoside-diphosphate reductase beta chain: PC_RS06490.
2) dADP <=> dATP. ATP + dADP <=> ADP + dATP (R01137, EC 2.7.4.6). Catalysed by nucleoside-diphosphate kinase: PC_RS01800, PC_RS01810.
3) New starting compound: GDP => dGDP. dGDP + Thioredoxin disulfide + H2O <=> GDP + Thioredoxin (R02019, EC 1.17.4.1). Catalysed by ribonucleoside-diphosphate reductase alpha chain: PC_RS06485; ribonucleoside-diphosphate reductase beta chain: PC_RS06490.
4) dGDP <=> dGTP. ATP + dGDP <=> ADP + dGTP (R01857, EC 2.7.4.6). Catalysed by nucleoside-diphosphate kinase: PC_RS01800, PC_RS01810.
5) New starting compound: CDP => dCDP. dCDP + Thioredoxin disulfide + H2O <=> Thioredoxin + CDP (R02024, EC 1.17.4.1). Catalysed by ribonucleoside-diphosphate reductase alpha chain: PC_RS06485; ribonucleoside-diphosphate reductase beta chain: PC_RS06490.
6) dCDP <=> dCTP. ATP + dCDP <=> ADP + dCTP (R02326, EC 2.7.4.6). Catalysed by nucleoside-diphosphate kinase: PC_RS01800, PC_RS01810.
7) New starting compound: UDP <=> dUDP. dUDP + Thioredoxin disulfide + H2O <=> Thioredoxin + UDP (R02018, EC 1.17.4.1). Catalysed by ribonucleoside-diphosphate reductase alpha chain: PC_RS06485; ribonucleoside-diphosphate reductase beta chain: PC_RS06490.
8) dUDP <=> dUTP. ATP + dUDP <=> ADP + dUTP (R02331, EC 2.7.4.6). Catalysed by nucleoside-diphosphate kinase: PC_RS01800, PC_RS01810.

## Pyrimidine ribonucleotide biosynthesis, UMP => UDP/UTP,CDP/CTP (module M00052, complete in this genome)
1) UMP <=> UDP. ATP + UMP <=> ADP + UDP (R00158, EC 2.7.4.22). Catalysed by uridylate kinase: PC_RS09010.
2) UDP <=> UTP. ATP + UDP <=> ADP + UTP (R00156, EC 2.7.4.6). Catalysed by nucleoside-diphosphate kinase: PC_RS01800, PC_RS01810.
3) UTP => CTP. ATP + UTP + Ammonia <=> ADP + Orthophosphate + CTP (R00571, EC 6.3.4.2). Catalysed by CTP synthase: pyrG (PC_RS03965). Alternatively: ATP + UTP + L-Glutamine + H2O <=> ADP + Orthophosphate + CTP + L-Glutamate (R00573, EC 6.3.4.2). Catalysed by CTP synthase: pyrG.
4) CTP <=> CDP. ATP + CDP <=> ADP + CTP (R00570, EC 2.7.4.6). Catalysed by nucleoside-diphosphate kinase: PC_RS01800, PC_RS01810.

## Pyrimidine deoxyribonucleotide biosynthesis, UDP => dTTP (module M00938, partly present)
1) UDP <=> dUDP. Reaction R02018 (PC_RS06485, PC_RS06490), as in step 7 of module M00053.
2) dUDP <=> dUTP. Reaction R02331 (PC_RS01800, PC_RS01810), as in step 8 of module M00053.
3) dUTP => dUMP. dUTP + H2O <=> dUMP + Diphosphate (R02100, EC 3.6.1.23). Catalysed by dUTP diphosphatase: PC_RS01305.
4) dUMP => dTMP. Reaction R02101 or R06613. No gene is listed for this step.
5) dTMP => dTDP. ATP + dTMP <=> ADP + dTDP (R02094, EC 2.7.4.9). Catalysed by dTMP kinase: PC_RS05170.
6) dTDP <=> dTTP. ATP + dTDP <=> ADP + dTTP (R02093, EC 2.7.4.6). Catalysed by nucleoside-diphosphate kinase: PC_RS01800, PC_RS01810.

## Adenine ribonucleotide degradation, AMP => Urate (module M00958, partly present)
1) AMP => IMP. Reaction R00181. No gene is listed for this step.
2) IMP => Inosine. IMP + H2O <=> Inosine + Orthophosphate (R01126, EC 3.1.3.5). Catalysed by 5'/3'-nucleotidase: PC_RS04165.
3) From the substrate of step 1: AMP => Adenosine. AMP + H2O <=> Adenosine + Orthophosphate (R00183, EC 3.1.3.5). Catalysed by 5'/3'-nucleotidase: PC_RS04165.
4) Adenosine => Inosine. Adenosine + H2O <=> Inosine + Ammonia (R01560, EC 3.5.4.4). Catalysed by purine-nucleoside/S-methyl-5'-thioadenosine phosphorylase / adenosine deaminase: PC_RS08960.
5) Inosine <=> Hypoxanthine. Inosine + Orthophosphate <=> Hypoxanthine + alpha-D-Ribose 1-phosphate (R01863, EC 2.4.2.1). Catalysed by purine-nucleoside/S-methyl-5'-thioadenosine phosphorylase / adenosine deaminase: PC_RS08960.
6) Hypoxanthine => Xanthine. Reaction R01768 or R01769. No gene is listed for this step.
7) Xanthine => Urate. Reaction R02103 or R02107. No gene is listed for this step.

## Guanine ribonucleotide degradation, GMP => Urate (module M00959, partly present)
1) GMP => Guanosine. GMP + H2O <=> Guanosine + Orthophosphate (R01227, EC 3.1.3.5). Catalysed by 5'/3'-nucleotidase: PC_RS04165.
2) Guanosine <=> Guanine. Guanosine + Orthophosphate <=> Guanine + alpha-D-Ribose 1-phosphate (R02147, EC 2.4.2.1). Catalysed by purine-nucleoside/S-methyl-5'-thioadenosine phosphorylase / adenosine deaminase: PC_RS08960.
3) Guanine => Xanthine. Guanine + H2O <=> Xanthine + Ammonia (R01676, EC 3.5.4.3). Catalysed by guanine deaminase: PC_RS08770.
4) Xanthine => Urate. Reaction R02103 or R02107. No gene is listed for this step.

## Adenine ribonucleotide biosynthesis, IMP => ADP,ATP (module M00049, partly present)
1) IMP => N6-(1,2-Dicarboxyethyl)-AMP. Reaction R01135. No gene is listed for this step.
2) N6-(1,2-Dicarboxyethyl)-AMP => AMP. Reaction R01083. No gene is listed for this step.
3) AMP <=> ADP. ATP + AMP <=> 2 ADP (R00127, EC 2.7.4.3). Catalysed by adenylate kinase: PC_RS05015.
4) ADP <=> ATP. ATP + NDP <=> ADP + Nucleoside triphosphate (R00331, EC 2.7.4.6). Catalysed by nucleoside-diphosphate kinase: PC_RS01800, PC_RS01810.

## Guanine ribonucleotide biosynthesis, IMP => GDP,GTP (module M00050, partly present)
1) IMP => Xanthosine 5'-phosphate. Reaction R01130. No gene is listed for this step.
2) Xanthosine 5'-phosphate => GMP. Reaction R01230 or R01231. No gene is listed for this step.
3) GMP <=> GDP. ATP + GMP <=> ADP + GDP (R00332, EC 2.7.4.8). Catalysed by guanylate kinase: PC_RS03175.
4) GDP <=> GTP. ATP + GDP <=> ADP + GTP (R00330, EC 2.7.4.6). Catalysed by nucleoside-diphosphate kinase: PC_RS01800, PC_RS01810.

## Further reactions
  AMP => Adenine. AMP + H2O <=> Adenine + D-Ribose 5-phosphate (R00182, EC 3.2.2.4). Catalysed by AMP nucleosidase: PC_RS07325.
  dGTP => Deoxyguanosine. dGTP + H2O <=> Deoxyguanosine + Triphosphate (R01856, EC 3.1.5.1). Catalysed by dGTPase: PC_RS02260.
  dGMP => Deoxyguanosine. dGMP + H2O <=> Deoxyguanosine + Orthophosphate (R01968, EC 3.1.3.5). Catalysed by 5'/3'-nucleotidase: PC_RS04165.
  dGMP <=> dGDP. ATP + dGMP <=> ADP + dGDP (R02090, EC 2.7.4.8). Catalysed by guanylate kinase: PC_RS03175.
  UMP => Uridine. UMP + H2O <=> Uridine + Orthophosphate (R00963, EC 3.1.3.5). Catalysed by 5'/3'-nucleotidase: PC_RS04165.
  CMP => Cytidine. CMP + H2O <=> Cytidine + Orthophosphate (R00511, EC 3.1.3.5). Catalysed by 5'/3'-nucleotidase: PC_RS04165.
  CMP <=> CDP. ATP + CMP <=> ADP + CDP (R00512, EC 2.7.4.25). Catalysed by CMP/dCMP kinase: PC_RS01550.
  dUMP => dUDP. ATP + dUMP <=> ADP + dUDP (R02098, EC 2.7.4.9). Catalysed by dTMP kinase: PC_RS05170.
  dUMP => Deoxyuridine. dUMP + H2O <=> Deoxyuridine + Orthophosphate (R02102, EC 3.1.3.5). Catalysed by 5'/3'-nucleotidase: PC_RS04165.
  dCMP => Deoxycytidine. dCMP + H2O <=> Deoxycytidine + Orthophosphate (R01664, EC 3.1.3.5). Catalysed by 5'/3'-nucleotidase: PC_RS04165.
  dCMP <=> dCDP. ATP + dCMP <=> ADP + dCDP (R01665, EC 2.7.4.25). Catalysed by CMP/dCMP kinase: PC_RS01550.
  dCTP => dUTP. dCTP + H2O <=> dUTP + Ammonia (R02325, EC 3.5.4.13). Catalysed by dCTP deaminase: PC_RS04620.
  dTMP => Thymidine. dTMP + H2O <=> Thymidine + Orthophosphate (R01569, EC 3.1.3.5). Catalysed by 5'/3'-nucleotidase: PC_RS04165.
  dTTP => dTMP. dTTP + H2O <=> dTMP + Diphosphate (R11323, EC 3.6.1.9, 3.6.1.-). Catalysed by nucleoside triphosphate diphosphatase: PC_RS03445; nucleoside triphosphate pyrophosphatase: PC_RS02925.
  Adenosine <=> Adenine. Adenosine + Orthophosphate <=> Adenine + alpha-D-Ribose 1-phosphate (R01561, EC 2.4.2.1). Catalysed by purine-nucleoside/S-methyl-5'-thioadenosine phosphorylase / adenosine deaminase: PC_RS08960.
  Xanthosine 5'-phosphate => Xanthosine. Xanthosine 5'-phosphate + H2O <=> Xanthosine + Orthophosphate (R02719, EC 3.1.3.5). Catalysed by 5'/3'-nucleotidase: PC_RS04165.
  ATP => AMP. ATP + H2O <=> AMP + Diphosphate (R00087, EC 3.6.1.9). Catalysed by nucleoside triphosphate diphosphatase: PC_RS03445.
  GTP => GMP. GTP + H2O <=> GMP + Diphosphate (R00426, EC 3.6.1.9). Catalysed by nucleoside triphosphate diphosphatase: PC_RS03445.
  UTP => UMP. UTP + H2O <=> UMP + Diphosphate (R00662, EC 3.6.1.9, 3.6.1.-). Catalysed by nucleoside triphosphate diphosphatase: PC_RS03445; nucleoside triphosphate pyrophosphatase: PC_RS02925.
  CTP => CMP. CTP + H2O <=> CMP + Diphosphate (R00515, EC 3.6.1.9, 3.6.1.-). Catalysed by nucleoside triphosphate diphosphatase: PC_RS03445; nucleoside triphosphate pyrophosphatase: PC_RS02925.
  XTP => Xanthosine 5'-phosphate. XTP + H2O <=> Xanthosine 5'-phosphate + Diphosphate (R02720, EC 3.6.1.66). Catalysed by XTP/dITP diphosphohydrolase: PC_RS00410.
  dIDP <=> dITP. ATP + dIDP <=> ADP + dITP (R03530, EC 2.7.4.6). Catalysed by nucleoside-diphosphate kinase: PC_RS01800, PC_RS01810.
  dITP => 2'-Deoxyinosine 5'-phosphate. dITP + H2O <=> 2'-Deoxyinosine 5'-phosphate + Diphosphate (R03531, EC 3.6.1.66). Catalysed by XTP/dITP diphosphohydrolase: PC_RS00410.
  2'-Deoxyinosine 5'-phosphate => Deoxyinosine. 2'-Deoxyinosine 5'-phosphate + H2O <=> Deoxyinosine + Orthophosphate (R12958, EC 3.1.3.5). Catalysed by 5'/3'-nucleotidase: PC_RS04165.
  IDP <=> ITP. ATP + IDP <=> ADP + ITP (R00722, EC 2.7.4.6). Catalysed by nucleoside-diphosphate kinase: PC_RS01800, PC_RS01810.
  dAMP <=> dADP. ATP + dAMP <=> ADP + dADP (R01547, EC 2.7.4.3). Catalysed by adenylate kinase: PC_RS05015.
  dAMP => Deoxyadenosine. dAMP + H2O <=> Deoxyadenosine + Orthophosphate (R02088, EC 3.1.3.5). Catalysed by 5'/3'-nucleotidase: PC_RS04165.

## Modules complete in this genome
  Pyrimidine ribonucleotide biosynthesis, UMP => UDP/UTP,CDP/CTP (M00052)
  Deoxyribonucleotide biosynthesis, ADP/GDP/CDP/UDP => dATP/dGTP/dCTP/dUTP (M00053)
